One subsystem of AGORA2 Escherichia coli DEC2E, a genome-scale metabolic model of Escherichia coli DEC2E, version 2.01: 11 reactions and 22 genes.

1. (5-Glutamyl)-peptide:amino-acid 5-glutamyltransferase, EC 2.3.2.2
   L-3-Cyanoalanine + L-glutamate + proton <-> gamma-Glutamyl-beta-cyanoalanine + Water  (cytosol)
   Genes: BD19_RS05745

2. (5-Glutamyl)-peptide:amino-acid 5-glutamyltransferase, EC 2.3.2.2
   L-3-Cyanoalanine + L-glutamate + 2 proton -> gamma-Glutamyl-3-aminopropiononitrile + Carbon dioxide + Water  (cytosol)
   Genes: BD19_RS05745

3. Alanyl Aminopeptidase (Cys-Gly), EC 3.4.11.1, 3.4.11.2, 3.4.11.23, 3.4.13.-, 3.4.13.18
   L-cysteinylglycine + Water -> L-cysteine + Glycine  (cytosol)
   Genes: (BD19_RS22750 or WP_001018194.1) or BD19_RS00795 or BD19_RS11295 or BD19_RS18830 or BD19_RS22305 or BD19_RS19485 or (WP_000133524.1 or BD19_RS10600) or (BD19_RS19485 or BD19_RS00670)

4. Gamma-Glutamylcysteine Synthetase, EC 6.3.2.2
   ATP + L-cysteine + L-glutamate -> ADP + gamma-L-Glutamyl-L-cysteine + proton + hydrogenphosphate  (cytosol)
   Genes: BD19_RS09835 or WP_001130643.1 or WP_000611792.1

5. Glutathione Synthetase, EC 6.3.2.3
   ATP + gamma-L-Glutamyl-L-cysteine + Glycine -> ADP + Reduced glutathione + proton + hydrogenphosphate  (cytosol)
   Genes: WP_000593260.1 or BD19_RS08630

6. Glutathione: 15-HPETE oxidoreductase
   15(S)-HPETE(1-) + 2 Reduced glutathione <-> Oxidized glutathione + Water + (15S)-15-Hydroxy-5,8,11-cis-13-trans-eicosatetraenoate  (cytosol)
   Genes: BD19_RS15365 or WP_001154183.1

7. glutathione disulfide reductase, EC 1.8.1.7
   2 Reduced glutathione + Nicotinamide adenine dinucleotide phosphate <-> Oxidized glutathione + proton + Nicotinamide adenine dinucleotide phosphate - reduced  (cytosol)
   Genes: BD19_RS05505

8. Glutathione Peroxidase, EC 1.11.1.9
   2 Reduced glutathione + Hydrogen peroxide -> Oxidized glutathione + 2 Water  (cytosol)
   Genes: (WP_001154183.1 or BD19_RS15365) or (BD19_RS15365 or WP_001154183.1)

9. Glutathione:poly(4-glutamyl-cysteinyl)glycine 4-glutamylcysteinyltransferase
   (gamma-Glutamylcysteine)n-glycine + Reduced glutathione <-> [Glu(-Cys)]n+1-Gly + Glycine  (cytosol)
   Genes: WP_000595135.1

10. Gamma-glutamyltransferase, EC 2.3.2.2
   L-cysteinylglycine + L-glutamate -> Reduced glutathione + Water  (cytosol)
   Genes: BD19_RS05745

11. trypanothione:hydroperoxide oxidoreductase
   N1,N8-Bis(glutathionyl)spermidine + Hydroperoxide <-> Water + ROH + Trypanothione disulfide  (cytosol)
   Genes: WP_000152307.1 or WP_001068682.1

Subsystem: Glutathione metabolism